359786.13 (emmamglass/PATHGENN): Carotenoid biosynthesis
Organism: Staphylococcus aureus subsp. aureus JH9
3 reactions and 2 genes.
The model file names no subsystems; reactions are grouped by the subsystem or pathway that their identifiers have in BiGG, VMH, KEGG or MetaCyc, so a group may be only a fragment of its pathway.
Identifiers like sah:SaurJH1_2638 are KEGG genes, often of other species, which seem to stand in for this genome's matching genes.

- Presqualene diphosphate => PPi + H+ + Dehydrosqualene in the cytosol. Presqualene-Diphosphate Diphosphate-Lyase (15-Cis-4,4'-Diapophytoene-Forming) (EC 2.5.1.96), encoded by sah:SaurJH1_2638.
- Dehydrosqualene => 4,4'-Diaponeurosporene + 6 H+ in the cytosol. 4,4'-Diapophytoene:Fad Oxidoreductase (EC 1.3.8.2), encoded by sau:SA2348.
- FADH2 + (4E,6E,8E,10E,12E,14E,16E,18E,20E)-2,6,10,15,19,23-hexamethyltetracosa-2,4,6,8,10,12,14,16,18,20,22-undecaene => 4,4'-Diaponeurosporene + FAD in the cytosol. 4,4'-Diapophytoene:Fad Oxidoreductase (EC 1.3.8.2), encoded by sau:SA2348.